One subsystem of Model Exported from COBRA Toolbox (emilpaulitz/PCM), a genome-scale metabolic model of an organism or community that the file does not name: 10 reactions and 1 gene.

1. UTP:alpha-D-galactose-1-phosphate uridylyltransferase, EC 2.7.7.10, 2.7.7.64
   Uridine triphosphate + alpha-D-Galactose 1-phosphate + 0.447731 prot_standard -> Diphosphate, Pyrophosphate + UDP-alpha-D-galactose + H+, proton  (chloroplast)
   Note: Evidence and GPR from Uniprot or BRENDA

2. UTP:alpha-D-galactose-1-phosphate uridylyltransferase (reversible), EC 2.7.7.10, 2.7.7.64
   Diphosphate, Pyrophosphate + UDP-alpha-D-galactose + H+, proton + 0.447731 prot_standard -> Uridine triphosphate + alpha-D-Galactose 1-phosphate  (chloroplast)
   Note: Evidence and GPR from Uniprot or BRENDA

3. UDPG pyrophosphorylase, EC 2.7.7.9
   Uridine triphosphate + H+, proton + Glucose 1-phosphate + 0.0365105 prot_G00807 -> Diphosphate, Pyrophosphate + UDP-Glucose  (chloroplast)
   Genes: ATShahdara_3G51700

4. UDPG pyrophosphorylase (reversible), EC 2.7.7.9
   Diphosphate, Pyrophosphate + UDP-Glucose + 0.0365105 prot_G00807 -> Uridine triphosphate + H+, proton + Glucose 1-phosphate  (chloroplast)
   Genes: ATShahdara_3G51700

5. UDP-glucose:alpha-D-galactose-1-phosphate uridylyltransferase (reversible), EC 2.7.7.12
   UDP-alpha-D-galactose + 2 H+, proton + Glucose 1-phosphate + 0.447731 prot_standard -> UDP-Glucose + alpha-D-Galactose 1-phosphate  (chloroplast)
   Note: Evidence and GPR from Uniprot or BRENDA

6. UDP-glucose:alpha-D-galactose-1-phosphate uridylyltransferase, EC 2.7.7.12
   UDP-Glucose + alpha-D-Galactose 1-phosphate + 0.447731 prot_standard -> UDP-alpha-D-galactose + 2 H+, proton + Glucose 1-phosphate  (chloroplast)
   Note: Evidence and GPR from Uniprot or BRENDA

7. UDPG epimerase (reversible), EC 5.1.3.2
   UDP-alpha-D-galactose + 0.447731 prot_standard -> UDP-Glucose  (chloroplast)

8. UDPG epimerase, EC 5.1.3.2
   UDP-Glucose + 0.447731 prot_standard -> UDP-alpha-D-galactose  (chloroplast)

9. ATP:alpha-D-galactose 1-phosphotransferase, EC 2.7.1.6
   Adenosine 5-triphosphate + H+, proton + alpha-D-Galactose + 0.447731 prot_standard -> Adenosine 5-diphosphate + alpha-D-Galactose 1-phosphate  (chloroplast)
   Note: Evidence and GPR from Uniprot or BRENDA

10. ATP:alpha-D-galactose 1-phosphotransferase (reversible), EC 2.7.1.6
   Adenosine 5-diphosphate + alpha-D-Galactose 1-phosphate + 0.447731 prot_standard -> Adenosine 5-triphosphate + H+, proton + alpha-D-Galactose  (chloroplast)
   Note: Evidence and GPR from Uniprot or BRENDA

Subsystem: MetaCyc:stachyose degradation